Glycolysis/gluconeogenesis in Staphylococcus aureus subsp aureus EMRSA16
Subsystem of AGORA2 Staphylococcus aureus subsp aureus EMRSA16, a genome-scale metabolic model of Staphylococcus aureus subsp aureus EMRSA16, version 2.01. It holds 33 reactions and 33 genes.

1. 6-phospho-beta-glucosidase (6PHBG), EC 3.2.1.86
   H2O + Salicin 6-phosphate => 2-(Hydroxymethyl)phenol + D-Glucose 6-phosphate  (cytosol)
   Genes: SIAG_RS06190
   MetaNetX MNXR68225

2. alpha-D-Glucose 6-phosphate ketol-isomerase (G6PI), EC 5.3.1.9
   D-Glucose 6-phosphate <=> beta-D-glucose 6-phosphate  (cytosol)
   Genes: SIAG_RS09285
   MetaNetX MNXR69084

3. beta-D-Glucose 6-phosphate ketol-isomerase (G6PI3), EC 5.3.1.9
   beta-D-glucose 6-phosphate <=> D-Fructose 6-phosphate  (cytosol)
   Genes: SIAG_RS09285
   MetaNetX MNXR82946

4. Phosphofructokinase (PFK), EC 2.7.1.11
   ATP + D-Fructose 6-phosphate => ADP + D-Fructose 1,6-bisphosphate + H+  (cytosol)
   Genes: 585154.3.1722_22.peg
   MetaNetX MNXR102507

5. Fructose-Bisphosphate Aldolase (FBA), EC 4.1.2.13
   D-Fructose 1,6-bisphosphate <=> Dihydroxyacetone phosphate + Glyceraldehyde 3-phosphate  (cytosol)
   Genes: 585154.3.2181_5.peg or 585154.3.2671_4.peg
   Rhea 14732; KEGG R01068; MetaNetX MNXR99459

6. Triose-Phosphate Isomerase (TPI), EC 5.3.1.1
   Dihydroxyacetone phosphate <=> Glyceraldehyde 3-phosphate  (cytosol)
   Genes: 585154.3.778_45.peg
   KEGG R01015; MetaNetX MNXR104918

7. Glyceraldehyde-3-Phosphate Dehydrogenase (GAPD), EC 1.2.1.12, 1.2.1.59
   Glyceraldehyde 3-phosphate + NAD+ + phosphate <=> 3-Phospho-D-glyceroyl phosphate + H+ + NADH  (cytosol)
   Rhea 10303; KEGG R01061; MetaNetX MNXR100040

8. Acylphosphatase (ACYP), EC 3.6.1.7
   3-Phospho-D-glyceroyl phosphate + H2O => 3-Phospho-D-glycerate + H+ + phosphate  (cytosol)
   Genes: SIAG_RS11560
   KEGG R01515; MetaNetX MNXR95410

9. Phosphoglycerate Kinase (PGK), EC 2.7.2.3
   3-Phospho-D-glycerate + ATP <=> 3-Phospho-D-glyceroyl phosphate + ADP  (cytosol)
   Genes: 585154.3.777_30.peg
   Rhea 14804; KEGG R01512; MetaNetX MNXR102538

10. D-Glyceraldehyde-3-phosphate:NADP+ oxidoreductase(phosphorylating) (GAPD_NADP), EC 1.2.1.13, 1.2.1.59
   Glyceraldehyde 3-phosphate + NADP+ + phosphate <=> 3-Phospho-D-glyceroyl phosphate + H+ + NADPH  (cytosol)
   Genes: SIAG_RS13200
   MetaNetX MNXR50925

11. Phosphoglycerate Mutase (PGM), EC 5.4.2.1, 5.4.2.11, 5.4.2.12
   D-Glycerate 2-phosphate <=> 3-Phospho-D-glycerate  (cytosol)
   Genes: 585154.3.2487_33.peg or 585154.3.779_34.peg
   Rhea 15904; KEGG R01518; MetaNetX MNXR102547

12. Fructose-Bisphosphatase (FBP), EC 3.1.3.11
   D-Fructose 1,6-bisphosphate + H2O => D-Fructose 6-phosphate + phosphate  (cytosol)
   Genes: 585154.3.2579_9.peg
   MetaNetX MNXR99465

13. Glucose-6-Phosphate Isomerase (PGI), EC 5.3.1.9
   D-Glucose 6-phosphate <=> D-Fructose 6-phosphate  (cytosol)
   Genes: 585154.3.871_27.peg
   MetaNetX MNXR102535

14. Phosphoglucomutase (PGMT), EC 5.4.2.2, 5.4.2.5, 5.4.2.8
   D-Glucose 1-phosphate <=> D-Glucose 6-phosphate  (cytosol)
   KEGG R08639; MetaNetX MNXR102548

15. Salicin 6 phosphate glucohydrolase (6PHBG2), EC 3.2.1.86
   H2O + Salicin 6-phosphate => 2-(Hydroxymethyl)phenol + beta-D-glucose 6-phosphate  (cytosol)
   Genes: SIAG_RS06190
   MetaNetX MNXR54928

16. Arbutin 6-phosphate glucohydrolase (AB6PGH), EC 3.2.1.86
   Arbutin 6-phosphate + H2O => D-Glucose 6-phosphate + Hydroquinone  (cytosol)
   Genes: SIAG_RS06190
   MetaNetX MNXR80352

17. Arbutin 6-phosphate glucohydrolase (AB6PGH2), EC 3.2.1.86
   Arbutin 6-phosphate + H2O => beta-D-glucose 6-phosphate + Hydroquinone  (cytosol)
   Genes: SIAG_RS06190
   MetaNetX MNXR79708

18. alcohol dehydrogenase (ethanol) (ALCD2x), EC 1.1.1.1, 1.1.1.71
   Ethanol + NAD+ <=> Acetaldehyde + H+ + NADH  (cytosol)
   Genes: SIAG_RS18265 or SIAG_RS05645 or SIAG_RS07855
   Rhea 25293; KEGG R00754; MetaNetX MNXR95725

19. Aldehyde Dehydrogenase (Acetaldehyde, NAD) (ALDD2x), EC 1.2.1.3, 1.2.1.5
   Acetaldehyde + H2O + NAD+ => Acetate + 2 H+ + NADH  (cytosol)
   Genes: SIAG_RS14535 or SIAG_RS15510
   Rhea 25297; KEGG R00710; MetaNetX MNXR95749

20. Acetyl Coenzyme A Synthetase (ACS), EC 6.2.1.1
   Acetate + ATP + CoA => Acetyl-CoA + AMP + Diphosphate  (cytosol)
   Genes: SIAG_RS13420
   Rhea 23179; KEGG R00235; MetaNetX MNXR95413

21. pyruvate dehydrogenase (dihydrolipoamide) reversible (PDHbr), EC 2.3.1.12
   S-Acetyldihydrolipoamide + CoA <=> Acetyl-CoA + dihydrolipoamide  (cytosol)
   Genes: SIAG_RS09955
   MetaNetX MNXR55828

22. pyruvate dehydrogenase (dihydrolipoamide dehydrogenase) (PDHc), EC 1.8.1.4
   dihydrolipoamide + NAD+ => H+ + lipoamide + NADH  (cytosol)
   Genes: SIAG_RS12425 or SIAG_RS09960 or SIAG_RS07800
   MetaNetX MNXR55548

23. Thiamin diphosphate carboxylase (THMPPC)
   Acetaldehyde + Thiamine diphosphate <=> Hydroxy ethyl Thiamin diphosphate  (cytosol)
   Genes: SIAG_RS05840
   MetaNetX MNXR73687

24. aldehyde dehydrogenase D glyceraldehyde NAD (ALDD8x)
   D-Glyceraldehyde + H2O + NAD+ => D-glycerate + 2 H+ + NADH  (cytosol)
   Genes: SIAG_RS14535 or SIAG_RS15510

25. 6-phospho-beta-glucosidase (BGLA1), EC 3.2.1.86
   6-Phospho-beta-D-glucosyl-(1,4)-D-glucose + H2O => D-Glucose 6-phosphate + D-glucose  (cytosol)
   Genes: SIAG_RS06190
   MetaNetX MNXR93692

26. aldose 1-epimerase (glucose), reversible (GALM1r), EC 5.1.3.3
   beta D-glucose <=> D-glucose  (cytosol)
   Genes: SIAG_RS16565
   MetaNetX MNXR93728

27. Hexokinase (D-Glucose:ATP) (HEX1), EC 2.7.1.1, 2.7.1.2
   ATP + D-glucose => ADP + D-Glucose 6-phosphate + H+  (cytosol)
   Genes: SIAG_RS12560
   Rhea 17828; KEGG R00299; MetaNetX MNXR100612

28. Enolase (ENO), EC 4.2.1.11
   D-Glycerate 2-phosphate <=> H2O + Phosphoenolpyruvate  (cytosol)
   Genes: 585154.3.780_3.peg
   Rhea 10167; KEGG R00658; MetaNetX MNXR97932

29. Pyruvate Kinase (PYK), EC 2.7.1.40
   ADP + H+ + Phosphoenolpyruvate => ATP + Pyruvate  (cytosol)
   Genes: 585154.3.1721_36.peg
   Rhea 18160; KEGG R00200; MetaNetX MNXR103371

30. L-Lactate Dehydrogenase (LDH_L), EC 1.1.1.27
   L-lactate + NAD+ <=> H+ + NADH + Pyruvate  (cytosol)
   Genes: SIAG_RS06060 or SIAG_RS17810
   Rhea 23447; KEGG R00703; MetaNetX MNXR101040

31. fructose-1-phosphate kinase (FRUK), EC 2.7.1.56
   ATP + D-Fructose 1-phosphate => ADP + D-Fructose 1,6-bisphosphate + H+  (cytosol)
   Genes: SIAG_RS15875 and SIAG_RS08450
   MetaNetX MNXR2301

32. ATPD-glucose 6-phosphotransferase (HEXb), EC 2.7.1.1
   ATP + beta D-glucose => ADP + beta-D-glucose 6-phosphate + H+  (cytosol)
   Genes: SIAG_RS12560
   MetaNetX MNXR5673

33. Phosphofructokinase (PFK_2), EC 2.7.1.11
   ATP + D-Tagatose 6-phosphate => ADP + H+ + D-Tagatose 1,6-biphosphate  (cytosol)
   Genes: (SIAG_RS08450 and SIAG_RS15875) or SIAG_RS13255
   MetaNetX MNXR4173